Transport, Nuclear in Saccharomyces cerevisiae S288C
Subsystem of S. cerevisiae iND750 (Midnighter/pyorganism), a genome-scale metabolic model of Saccharomyces cerevisiae S288C. It holds 23 reactions.

1. _2-Octaprenyl-6-hydroxyphenol nuclear transport (2OHPH_5tn)
   2-Octaprenyl-6-hydroxyphenol (5 repeating units) [cytosol] <-> 2-Octaprenyl-6-hydroxyphenol (5 repeating units) [nucleus]

2. _2-Octaprenyl-6-methoxyprenol nuclear transport (2OMPH_5tn)
   2-Octaprenyl-6-methoxyphenol (5 repeating units) [cytosol] <-> 2-Octaprenyl-6-methoxyphenol (5 repeating units) [nucleus]

3. S-adenosyl-L-homocysteine nuclear transport (AHCYStn)
   S-Adenosyl-L-homocysteine [cytosol] <-> S-Adenosyl-L-homocysteine [nucleus]

4. _2-oxoglutarate nuclear transport via proton symport (AKGt2n)
   2-Oxoglutarate [cytosol] + H+ [cytosol] <-> 2-Oxoglutarate [nucleus] + H+ [nucleus]

5. S-adenosyl-L-methionine nuclear transport (AMETtn)
   S-Adenosyl-L-methionine [cytosol] <-> S-Adenosyl-L-methionine [nucleus]

6. aspartate nuclear transport via proton symport (ASPt2n)
   L-Aspartate [cytosol] + H+ [cytosol] <-> L-Aspartate [nucleus] + H+ [nucleus]

7. N-carbomoyl-L-aspartate transport, diffusion (CBASPtn)
   N-Carbamoyl-L-aspartate [nucleus] <-> N-Carbamoyl-L-aspartate [cytosol]

8. carbamoyl phosphate nuclear transport via diffusion (CBPtn)
   Carbamoyl phosphate [cytosol] <-> Carbamoyl phosphate [nucleus]

9. CDP nuclear transport (CDPtn)
   CDP [cytosol] <-> CDP [nucleus]

10. CO2 nuclear transport via diffusion (CO2tn)
   CO2 [nucleus] <-> CO2 [cytosol]

11. DADP nuclear transport (DADPtn)
   dADP [cytosol] <-> dADP [nucleus]

12. dCDP nuclear transport (DCDPtn)
   dCDP [cytosol] <-> dCDP [nucleus]

13. dGDP nuclear transport (DGDPtn)
   dGDP [cytosol] <-> dGDP [nucleus]

14. (S)-Dihydrooroate nuclear transport (DHORtn)
   (S)-Dihydroorotate [cytosol] <-> (S)-Dihydroorotate [nucleus]

15. dUMP nuclear transport (DUMPtn)
   dUMP [cytosol] <-> dUMP [nucleus]

16. GDP nuclear transport (GDPtn)
   GDP [cytosol] <-> GDP [nucleus]

17. glutamine nuclear transport via proton symport (GLNt2n)
   L-Glutamine [cytosol] + H+ [cytosol] <-> L-Glutamine [nucleus] + H+ [nucleus]

18. glutamate nuclear transport via proton symport (GLUt2n)
   L-Glutamate [cytosol] + H+ [cytosol] <-> L-Glutamate [nucleus] + H+ [nucleus]

19. H2O transport, nuclear (H2Otn)
   H2O [nucleus] <-> H2O [cytosol]

20. phosphate nuclear transport via proton symport (PIt2n)
   H+ [cytosol] + Phosphate [cytosol] <-> H+ [nucleus] + Phosphate [nucleus]

21. phosphatidyl-1D-myo-insoitol nuclear transport, yeast-specific (PTD1INOtn_SC)
   phosphatidyl-1D-myo-inositol, yeast-specific [cytosol] <-> phosphatidyl-1D-myo-inositol, yeast-specific [nucleus]

22. phosphatidyl-1D-myo-4-inositol nuclear transport, yeast-specific (PTD4INOtn_SC)
   phosphatidyl-1D-myo-4-inositol, yeast specific [cytosol] <-> phosphatidyl-1D-myo-4-inositol, yeast specific [nucleus]

23. UMP nuclear transport (UMPtn)
   UMP [cytosol] <-> UMP [nucleus]